Citric Acid Cycle in Afipia birgiae 34632
Subsystem of EMBL GEMs Afipia birgiae 34632, a genome-scale metabolic model of Afipia birgiae 34632. It holds 11 reactions and 16 genes.
The model file names no subsystems; reactions are grouped by the subsystem or pathway that their identifiers have in BiGG, VMH, KEGG or MetaCyc, so a group may be only a fragment of its pathway.

1. Oxoglutarate dehydrogenase (dihydrolipoamide S-succinyltransferase) (AKGDb), EC 2.3.1.61
   CoA + S Succinyldihydrolipoamide -> Succinyl-CoA + Dihydrolipoamide  (cytosol)
   Genes: WP_019199377.1

2. Succinyl-CoA synthetase (ADP-forming) (SUCOAS), EC 6.2.1.5
   ATP + CoA + Succinate <-> ADP + Phosphate + Succinyl-CoA  (cytosol)
   Genes: (WP_019198523.1 and WP_019198524.1) or (WP_019198523.1 and WP_019199374.1) or (WP_019198524.1 and WP_019199375.1) or (WP_019199374.1 and WP_019199375.1)

3. Fumarase (FUM), EC 4.2.1.2
   Fumarate + H2O <-> L-Malate  (cytosol)
   Genes: WP_019196275.1 or WP_019198383.1

4. Malate dehydrogenase (MDH), EC 1.1.1.37
   L-Malate + NAD+ <-> H+ + NADH + Oxaloacetate  (cytosol)
   Genes: WP_006023169.1 or WP_019197965.1 or WP_019199373.1

5. Citrate synthase (CS), EC 2.3.3.3
   Acetyl-CoA + H2O + Oxaloacetate -> Citrate + CoA + H+  (cytosol)
   Genes: WP_019196938.1

6. Aconitase (ACONT), EC 4.2.1.3
   Citrate <-> Isocitrate  (cytosol)
   Genes: WP_019199362.1

7. Aconitase (half-reaction B, Isocitrate hydro-lyase) (ACONTb), EC 4.2.1.3
   Cis-Aconitate + H2O <-> Isocitrate  (cytosol)
   Genes: WP_019199362.1

8. Isocitrate dehydrogenase (NADP) (ICDHyr), EC 1.1.1.42
   Isocitrate + NADP+ <-> 2-Oxoglutarate + CO2 + NADPH  (cytosol)
   Genes: WP_019196316.1

9. 2-Oxogluterate dehydrogenase (AKGDH), EC 2.3.1.61
   2-Oxoglutarate + CoA + NAD+ -> CO2 + NADH + Succinyl-CoA  (cytosol)
   Genes: WP_019196974.1 and WP_019199377.1 and WP_040426804.1

10. Aconitase (half-reaction A, Citrate hydro-lyase) (ACONTa), EC 4.2.1.3
   Citrate <-> Cis-Aconitate + H2O  (cytosol)
   Genes: WP_019199362.1

11. Citrate lyase (CITL), EC 4.1.3.6
   Citrate -> Acetate + Oxaloacetate  (cytosol)
   Genes: WP_019198057.1

Genes: WP_019199362.1, WP_019199377.1, WP_019196974.1, WP_040426804.1, WP_019198057.1, WP_019196938.1, WP_019196275.1, WP_019198383.1, WP_019196316.1, WP_006023169.1, WP_019197965.1, WP_019199373.1, WP_019198523.1, WP_019198524.1, WP_019199374.1, WP_019199375.1